ModelinRefCondition_ncam (SystemsBioinformatics/cbmpy): Exchange and demand reactions
Organism: an organism or community that the file does not name
61 reactions.

Boundary reactions, cytosol, both ways: DNA; Cyanophycin (multi-Larginyl-poli [L--aspartic acid]) polimer (n); Growing PHB granule; N1-(alpha-D-ribosyl)-5,6-dimethylbenzimidazole.
Boundary reactions, extracellular space, both ways: Phosphate; Fe3+; potassium; Sulfate; H2O; Cu2+; Fe2+; magnesium; Bicarbonate; O2; Sodium; Mn2+; Molybdate; Nitrate; nickel; Calcium; Co2+; H+; Zinc.
Boundary reactions, extracellular space, leaves the system: L-Alanine; L-Glutamate; L-Lysine; Glycine; Ammonium; L-Malate; Succinate; Spermidine; L-Histidine; Cyanate; H2; Pyruvate; L-Leucine; Acetate; Citrate; L-Serine; L-Glutamine; butane-2,3-diol; Putrescine; L-Arginine; D-Glucose; Fumarate; L-Proline; Ethanol; Urea; D-Fructose; CO2; Carbon monoxide; Sucrose; 2-Oxoglutarate; 2-(beta-D-Glucosyl)-sn-glycerol.
Boundary reactions, cytosol, leaves the system: Nicotinamide; Glycogen; 5-Methylthio-5-deoxy-D-ribulose 1-phosphate; PHB granule; DNA 5-methylcytosine; Cyanophycin (multi-Larginyl-poli [L--aspartic acid]) polimer (n+2).
Boundary reactions, extracellular space, enters the system: Photon.